Lipids in Achromobacter
Subsystem of Fig3A_workspace (cristalzucsd/Achromobacter_xylosoxidans), a genome-scale metabolic model of Achromobacter. It holds 12 reactions and 8 genes.
The model file names no subsystems; reactions are grouped by the subsystem or pathway that their identifiers have in BiGG, VMH, KEGG or MetaCyc, so a group may be only a fragment of its pathway.

1. Acetyl CoA C acyltransferase  decanoyl CoA, EC 2.3.1.16
   Acetyl-CoA + Decanoyl CoA ⇌ 3-Oxododecanoyl-CoA + CoA  (cytosol)
   Genes: G_fig_222_273_peg_4371 [fig_222_273_peg_4371]
   Rhea 31183, 31184; KEGG R04742; MetaNetX MNXR95200

2. Acetyl CoA C acyltransferase  dodecanoyl CoA
   Acetyl-CoA + Dodecanoyl CoA n C120CoA ⇌ 3-Oxotetradecanoyl-CoA + CoA  (cytosol)
   Genes: G_fig_222_273_peg_4371 [fig_222_273_peg_4371]
   MetaNetX MNXR95202

3. Acyl CoA dehydrogenase  2 methylbutnoyl CoA, EC 1.3.99.2
   2 2-Methylbutanoyl-CoA + O2 → 2 Trans-2-Methylbut-2-enoyl-CoA + 2 H2O  (cytosol)
   Genes: G_fig_222_273_peg_357 [fig_222_273_peg_357] or G_fig_222_273_peg_465 [fig_222_273_peg_465]
   MetaNetX MNXR95309

4. Acyl CoA dehydrogenase  decanoyl CoA, EC 1.3.99.3
   Decanoyl CoA + NAD+ ⇌ Trans-Dec-2-enoyl-CoA + H+ + NADH  (cytosol)
   Genes: G_fig_222_273_peg_465 [fig_222_273_peg_465]
   MetaNetX MNXR95312

5. Acyl CoA dehydrogenase  dodecanoyl CoA
   Dodecanoyl CoA n C120CoA + NAD+ ⇌ H+ + NADH + Trans Dodec 2 enoyl CoA  (cytosol)
   Genes: G_fig_222_273_peg_465 [fig_222_273_peg_465]
   MetaNetX MNXR95314

6. 3 hydroxyacyl CoA dehydratase  3 hydroxydodecanoyl CoA, EC 4.2.1.17, 4.2.1.74
   (S)-3-Hydroxydodecanoyl-CoA ⇌ H2O + Trans Dodec 2 enoyl CoA  (cytosol)
   Genes: G_fig_222_273_peg_3725 [fig_222_273_peg_3725] or G_fig_222_273_peg_4817 [fig_222_273_peg_4817]
   Rhea 31075, 31076; KEGG R04170; MetaNetX MNXR97890

7. Acyl-CoA dehydrogenase (hexadecanoyl-CoA)
   NAD+ + Palmitoyl-CoA (n-C16:0CoA) ⇌ H+ + Trans-Hexadec-2-enoyl-CoA + NADH  (cytosol)
   Genes: G_fig_222_273_peg_4366 [fig_222_273_peg_4366] or G_fig_222_273_peg_465 [fig_222_273_peg_465]
   Rhea 46072, 46073; MetaNetX MNXR95316

8. Enoyl CoA hydratase  bacterial, EC 4.2.1.17
   2-Methylprop-2-enoyl-CoA + H2O + H+ ⇌ S 3 Hydroxyisobutyryl CoA C25H38N7O18P3S  (cytosol)
   Genes: G_fig_222_273_peg_3725 [fig_222_273_peg_3725] or G_fig_222_273_peg_4817 [fig_222_273_peg_4817]
   Rhea 31175, 31176; KEGG R04224; MetaNetX MNXR138263

9. 3 hydroxyacyl CoA dehydrogenase  acetoacetyl CoA, EC 1.1.1.35
   Acetoacetyl-CoA + H+ + NADH ⇌ S 3 Hydroxybutyryl CoA + NAD+  (cytosol)
   Genes: G_fig_222_273_peg_4370 [fig_222_273_peg_4370]
   Rhea 30799, 30800; KEGG R01975; MetaNetX MNXR100541

10. 3 hydroxyacyl CoA dehydratase  3 hydroxybutanoyl CoA, EC 4.2.1.150, 4.2.1.17, 4.2.1.55
   S 3 Hydroxybutyryl CoA ⇌ Crotonoyl-CoA + H2O  (cytosol)
   Genes: G_fig_222_273_peg_3725 [fig_222_273_peg_3725] or G_fig_222_273_peg_4817 [fig_222_273_peg_4817]
   Rhea 26558, 26559; KEGG R03026; MetaNetX MNXR97883

11. 3 hydroxyacyl CoA dehydrogenase
   3-Hydroxy-2-methylpropanoate + NAD+ → H+ + S Methylmalonate semialdehyde + NADH  (cytosol)
   Genes: G_fig_222_273_peg_4370 [fig_222_273_peg_4370]
   MetaNetX MNXR100553

12. B-ketoacyl synthetase (n-C14:0), EC 2.3.1.41
   Acetyl-CoA + 17 H+ + 6 Malonyl CoA + 12 NADPH → 6 CO2 + 7 CoA + 5 H2O + 12 NADP+ + Tetradecanoate (n-C14:0)  (cytosol)
   Genes: G_fig_222_273_peg_5420 [fig_222_273_peg_5420]
   MetaNetX MNXR100917